487.517 (emmamglass/PATHGENN): Biotin metabolism
Organism: Neisseria meningitidis
7 reactions and 9 genes.
The model file names no subsystems; reactions are grouped by the subsystem or pathway that their identifiers have in BiGG, VMH, KEGG or MetaCyc, so a group may be only a fragment of its pathway.
Gene identifiers with a prefix, such as nma:NMA0357, appear to be sequence matches in KEGG and can belong to other species.

- BIOT + ATP → Biotinyl-5-AMP + PPi in the cytosol. Biotin:CoA ligase (AMP-forming) (EC 6.2.1.11, 6.3.4.10, 6.3.4.11), encoded by nma:NMA0357.
- Apo-[carboxylase] + Biotinyl-5-AMP ⇌ Holo-[carboxylase] + AMP + 2 H+ in the cytosol. Biotinyl-5'-AMP:apo-[carboxylase] ligase (AMP-forming) (EC 6.3.4.10, 6.3.4.11, 6.3.4.15), encoded by nma:NMA0357.
- Pimeloyl-CoA + L-Alanine + H+ ⇌ 8-Amino-7-oxononanoate + CoA + CO2 in the cytosol. 6-Carboxyhexanoyl-Coa:L-Alanine C-Carboxyhexanoyltransferase (Decarboxylating) (EC 2.3.1.47), encoded by nma:NMA2013.
- 8-Amino-7-oxononanoate + S-Adenosyl-L-methionine ⇌ 7-8-Diaminononanoate + S-Adenosyl-4-methylthio-2-oxobutanoate in the cytosol. 7,8-diaminonanoate transaminase (EC 2.6.1.62), encoded by nma:NMA0942.
- ATP + CO2 + 7-8-Diaminononanoate → Dethiobiotin + ADP + Phosphate + 3 H+ in the cytosol. 7,8-Diaminononanoate:carbon-dioxide cyclo-ligase (EC 6.3.3.3), encoded by nma:NMA0943 or sgl:SG1466.
- S-Adenosyl-L-methionine + Malonyl-CoA ⇌ Malonyl-CoA methyl ester + S-Adenosyl-homocysteine in the cytosol. S-Adenosyl-L-Methionine:Malonyl-Coa O-Methyltransferase (EC 2.1.1.197), encoded by nmx:NMA510612_2521 or nmd:NMBG2136_1626.
- O-[S-(6-methoxycarbonylhexanoyl)pantetheine-4'-phosphoryl]-L-serine(1-) residue + H2O ⇌ 7-Hydroxy-7-oxoheptanoyl-[acyl-carrier protein] + Methanol in the cytosol. Pimelyl-[Acyl-Carrier Protein] Methyl Ester Hydrolase (EC 3.1.1.85), encoded by nms:NMBM01240355_0481 or nmx:NMA510612_2523.

Genes: nma:NMA0357, nma:NMA0942, nma:NMA2013, nma:NMA0943, sgl:SG1466, nmx:NMA510612_2521, nmd:NMBG2136_1626, nms:NMBM01240355_0481, nmx:NMA510612_2523